# Carbon metabolism - Thiocapsa bogorovii
KEGG pathway tbog01200
Organism: Thiocapsa bogorovii (Prokaryotes > Bacteria > other Gammaproteobacteria > Thiocapsa)
Projected from a reference pathway through KEGG orthologs, so not all of it need apply to this organism.
Class: Pathway map

[Reductive pentose phosphate cycle (Calvin cycle) (module M00165, complete in this genome)]
Step 1: CO2 + D-Ribulose 1,5-bisphosphate => 3-Phospho-D-glycerate. D-Ribulose 1,5-bisphosphate + CO2 + H2O <=> 2 3-Phospho-D-glycerate (R00024, EC 4.1.1.39). Catalysed by ribulose-bisphosphate carboxylase large chain: LT988_02750, LT988_07075, LT988_08840; ribulose-bisphosphate carboxylase small chain: LT988_02755, LT988_07080.
Step 2: 3-Phospho-D-glycerate <=> 3-Phospho-D-glyceroyl phosphate. ATP + 3-Phospho-D-glycerate <=> ADP + 3-Phospho-D-glyceroyl phosphate (R01512, EC 2.7.2.3). Catalysed by phosphoglycerate kinase: LT988_08060.
Step 3: 3-Phospho-D-glyceroyl phosphate <=> D-Glyceraldehyde 3-phosphate. D-Glyceraldehyde 3-phosphate + Orthophosphate + NAD+ <=> 3-Phospho-D-glyceroyl phosphate + NADH + H+ (R01061, EC 1.2.1.12). Catalysed by glyceraldehyde 3-phosphate dehydrogenase (phosphorylating): gap (LT988_08050).
Step 4: D-Glyceraldehyde 3-phosphate <=> Glycerone phosphate (R01015, EC 5.3.1.1). Catalysed by triosephosphate isomerase (TIM): tpiA (LT988_02660).
Step 5: D-Glyceraldehyde 3-phosphate + Glycerone phosphate <=> D-Fructose 1,6-bisphosphate. D-Fructose 1,6-bisphosphate <=> Glycerone phosphate + D-Glyceraldehyde 3-phosphate (R01068, EC 4.1.2.13). Catalysed by fructose-bisphosphate aldolase, class I: LT988_25065; fructose-bisphosphate aldolase, class II: fba (LT988_08070).
Step 6: D-Fructose 1,6-bisphosphate => D-Fructose 6-phosphate. D-Fructose 1,6-bisphosphate + H2O <=> D-Fructose 6-phosphate + Orthophosphate (R00762, EC 3.1.3.11). Catalysed by fructose-1,6-bisphosphatase I: LT988_07425.
Step 7: D-Fructose 6-phosphate + D-Glyceraldehyde 3-phosphate <=> D-Erythrose 4-phosphate + D-Xylulose 5-phosphate (R01067, EC 2.2.1.1). Catalysed by transketolase: tkt (LT988_08045), tkt (LT988_25175).
Step 8: D-Erythrose 4-phosphate + Glycerone phosphate => Sedoheptulose 1,7-bisphosphate. Sedoheptulose 1,7-bisphosphate <=> Glycerone phosphate + D-Erythrose 4-phosphate (R01829, EC 4.1.2.13). Catalysed by fructose-bisphosphate aldolase, class I: LT988_25065; fructose-bisphosphate aldolase, class II: fba.
Step 9: From the product of step 7: D-Erythrose 4-phosphate + D-Fructose 6-phosphate <=> Sedoheptulose 7-phosphate + D-Glyceraldehyde 3-phosphate. Sedoheptulose 7-phosphate + D-Glyceraldehyde 3-phosphate <=> D-Erythrose 4-phosphate + D-Fructose 6-phosphate (R08575, EC 2.2.1.2). Catalysed by transaldolase: LT988_00005, tal (LT988_09470).
Step 10: From the product of step 8: Sedoheptulose 1,7-bisphosphate => Sedoheptulose 7-phosphate. Reaction R01845. No gene is listed for this step.
Step 11: Sedoheptulose 7-phosphate + D-Glyceraldehyde 3-phosphate <=> D-Ribose 5-phosphate + D-Xylulose 5-phosphate (R01641, EC 2.2.1.1). Catalysed by transketolase: tkt.
Step 12: D-Ribose 5-phosphate <=> D-Ribulose 5-phosphate (R01056, EC 5.3.1.6). Catalysed by ribose 5-phosphate isomerase A: rpiA (LT988_14135).
Step 13: From the product of step 11: D-Xylulose 5-phosphate <=> D-Ribulose 5-phosphate. D-Ribulose 5-phosphate <=> D-Xylulose 5-phosphate (R01529, EC 5.1.3.1). Catalysed by ribulose-phosphate 3-epimerase: rpe (LT988_14225).
Step 14: D-Ribulose 5-phosphate => D-Ribulose 1,5-bisphosphate. ATP + D-Ribulose 5-phosphate <=> ADP + D-Ribulose 1,5-bisphosphate (R01523, EC 2.7.1.19). Catalysed by phosphoribulokinase: LT988_00325, LT988_09735.

[Pentose phosphate pathway (Pentose phosphate cycle) (module M00004, complete in this genome)]
Step 1: beta-D-Glucose 6-phosphate => D-Glucono-1,5-lactone 6-phosphate. beta-D-Glucose 6-phosphate + NADP+ <=> D-Glucono-1,5-lactone 6-phosphate + NADPH + H+ (R02736, EC 1.1.1.363, 1.1.1.49). Catalysed by glucose-6-phosphate 1-dehydrogenase: zwf (LT988_00055), zwf (LT988_04450), zwf (LT988_22630), zwf (LT988_23500). Alternatively: beta-D-Glucose 6-phosphate + NAD+ <=> D-Glucono-1,5-lactone 6-phosphate + NADH + H+ (R10907, EC 1.1.1.363). Catalysed by glucose-6-phosphate 1-dehydrogenase: zwf.
Step 2: D-Glucono-1,5-lactone 6-phosphate => 6-Phospho-D-gluconate. D-Glucono-1,5-lactone 6-phosphate + H2O <=> 6-Phospho-D-gluconate (R02035, EC 3.1.1.31). Catalysed by 6-phosphogluconolactonase: pgl (LT988_06890).
Step 3: 6-Phospho-D-gluconate => D-Ribulose 5-phosphate. 6-Phospho-D-gluconate + NADP+ <=> D-Ribulose 5-phosphate + CO2 + NADPH + H+ (R01528, EC 1.1.1.44). Catalysed by 6-phosphogluconate dehydrogenase: gnd (LT988_23505). Alternatively: 6-Phospho-D-gluconate + NAD+ <=> D-Ribulose 5-phosphate + CO2 + NADH + H+ (R10221, EC 1.1.1.343). Catalysed by 6-phosphogluconate dehydrogenase: gnd.
Step 4: D-Ribulose 5-phosphate <=> D-Xylulose 5-phosphate. Reaction R01529 (rpe), as in step 13 of module M00165.
Step 5: From the product of step 3: D-Ribulose 5-phosphate <=> D-Ribose 5-phosphate. Reaction R01056 (rpiA), as in step 12 of module M00165.
Step 6: D-Ribose 5-phosphate + D-Xylulose 5-phosphate <=> Sedoheptulose 7-phosphate + D-Glyceraldehyde 3-phosphate. Reaction R01641 (tkt), as in step 11 of module M00165.
Step 7: Sedoheptulose 7-phosphate + D-Glyceraldehyde 3-phosphate <=> D-Erythrose 4-phosphate + D-Fructose 6-phosphate. Reaction R08575 (LT988_00005, tal), as in step 9 of module M00165.
Step 8: D-Erythrose 4-phosphate + D-Xylulose 5-phosphate <=> D-Fructose 6-phosphate + D-Glyceraldehyde 3-phosphate. Reaction R01067 (tkt), as in step 7 of module M00165.
Step 9: D-Fructose 6-phosphate <=> alpha-D-Glucose 6-phosphate. alpha-D-Glucose 6-phosphate <=> D-Fructose 6-phosphate (R13199, EC 5.3.1.9). Catalysed by glucose-6-phosphate isomerase: pgi (LT988_04445), pgi (LT988_25180).
Step 10: alpha-D-Glucose 6-phosphate <=> beta-D-Glucose 6-phosphate (R02739, EC 5.3.1.9). Catalysed by glucose-6-phosphate isomerase: pgi.

[Glycolysis (Embden-Meyerhof pathway), glucose => pyruvate (module M00001, complete in this genome)]
Step 1: alpha-D-Glucose => alpha-D-Glucose 6-phosphate. ATP + alpha-D-Glucose <=> ADP + alpha-D-Glucose 6-phosphate (R01786, EC 2.7.1.2). Catalysed by glucokinase: glk (LT988_04670).
Step 2: alpha-D-Glucose 6-phosphate <=> D-Fructose 6-phosphate. Reaction R13199 (pgi), as in step 9 of module M00004.
Step 3: D-Fructose 6-phosphate => D-Fructose 1,6-bisphosphate. ATP + D-Fructose 6-phosphate <=> ADP + D-Fructose 1,6-bisphosphate (R00756, EC 2.7.1.11). Catalysed by ATP-dependent phosphofructokinase / diphosphate-dependent phosphofructokinase: LT988_14085.
Step 4: D-Fructose 1,6-bisphosphate <=> Glycerone phosphate + D-Glyceraldehyde 3-phosphate. Reaction R01068 (LT988_25065, fba), as in step 5 of module M00165.
Step 5: Glycerone phosphate <=> D-Glyceraldehyde 3-phosphate. Reaction R01015 (tpiA), as in step 4 of module M00165.
Step 6: D-Glyceraldehyde 3-phosphate <=> 3-Phospho-D-glyceroyl phosphate. Reaction R01061 (gap), as in step 3 of module M00165.
Step 7: 3-Phospho-D-glyceroyl phosphate <=> 3-Phospho-D-glycerate. Reaction R01512 (LT988_08060), as in step 2 of module M00165.
Step 8: 3-Phospho-D-glycerate <=> 2-Phospho-D-glycerate. 2-Phospho-D-glycerate <=> 3-Phospho-D-glycerate (R01518, EC 5.4.2.11, 5.4.2.12). Catalysed by 2,3-bisphosphoglycerate-independent phosphoglycerate mutase: gpmI (LT988_06575); 2,3-bisphosphoglycerate-dependent phosphoglycerate mutase: LT988_13795.
Step 9: 2-Phospho-D-glycerate <=> Phosphoenolpyruvate. 2-Phospho-D-glycerate <=> Phosphoenolpyruvate + H2O (R00658, EC 4.2.1.11). Catalysed by enolase 1/2/3: eno (LT988_19115).
Step 10: Phosphoenolpyruvate => Pyruvate. ATP + Pyruvate <=> ADP + Phosphoenolpyruvate (R00200, EC 2.7.1.40). Catalysed by pyruvate kinase: pyk (LT988_01025), pyk (LT988_08065), LT988_22860.

[Citrate cycle (TCA cycle, Krebs cycle) (module M00009, complete in this genome)]
Step 1: Acetyl-CoA + Oxaloacetate <=> Citrate. Citrate + CoA <=> Acetyl-CoA + H2O + Oxaloacetate (R00351, EC 2.3.3.1, 2.3.3.5). Catalysed by citrate synthase: LT988_13005, LT988_17095; 2-methylcitrate synthase: prpC (LT988_15250).
Step 2: Citrate => Isocitrate. Citrate <=> cis-Aconitate + H2O (R01325, EC 4.2.1.3). Catalysed by aconitate hydratase A / 2-methylisocitrate dehydratase: acnA (LT988_17115). Then: Isocitrate <=> cis-Aconitate + H2O (R01900, EC 4.2.1.3). Catalysed by aconitate hydratase A / 2-methylisocitrate dehydratase: acnA. Alternatively: Citrate <=> Isocitrate (R01324, EC 4.2.1.3). Catalysed by aconitate hydratase A / 2-methylisocitrate dehydratase: acnA.
Step 3: Isocitrate => 2-Oxoglutarate. Isocitrate + NADP+ <=> Oxalosuccinate + NADPH + H+ (R01899, EC 1.1.1.42). Catalysed by isocitrate dehydrogenase: icd (LT988_17130). Then: Oxalosuccinate <=> 2-Oxoglutarate + CO2 (R00268, EC 1.1.1.42). Catalysed by isocitrate dehydrogenase: icd. Alternatively: Isocitrate + NADP+ <=> 2-Oxoglutarate + CO2 + NADPH + H+ (R00267, EC 1.1.1.42). Catalysed by isocitrate dehydrogenase: icd.
Step 4: 2-Oxoglutarate + Enzyme N6-(lipoyl)lysine => [Dihydrolipoyllysine-residue succinyltransferase] S-succinyldihydrolipoyllysine. 2-Oxoglutarate + Thiamin diphosphate <=> 3-Carboxy-1-hydroxypropyl-ThPP + CO2 (R00621, EC 1.2.4.2). Catalysed by 2-oxoglutarate dehydrogenase E1 component: LT988_19210. Then: 3-Carboxy-1-hydroxypropyl-ThPP + Enzyme N6-(lipoyl)lysine <=> [Dihydrolipoyllysine-residue succinyltransferase] S-succinyldihydrolipoyllysine + Thiamin diphosphate (R03316, EC 1.2.4.2). Catalysed by 2-oxoglutarate dehydrogenase E1 component: LT988_19210. Alternatively: 2-Oxoglutarate + Enzyme N6-(lipoyl)lysine <=> [Dihydrolipoyllysine-residue succinyltransferase] S-succinyldihydrolipoyllysine + CO2 (R01700, EC 1.2.4.2). Catalysed by 2-oxoglutarate dehydrogenase E1 component: LT988_19210.
Step 5: [Dihydrolipoyllysine-residue succinyltransferase] S-succinyldihydrolipoyllysine => Succinyl-CoA + Enzyme N6-(dihydrolipoyl)lysine. Succinyl-CoA + Enzyme N6-(dihydrolipoyl)lysine <=> CoA + [Dihydrolipoyllysine-residue succinyltransferase] S-succinyldihydrolipoyllysine (R02570, EC 2.3.1.61). Catalysed by 2-oxoglutarate dehydrogenase E2 component (dihydrolipoamide succinyltransferase): odhB (LT988_19205).
Step 6: Enzyme N6-(dihydrolipoyl)lysine => Enzyme N6-(lipoyl)lysine. Enzyme N6-(dihydrolipoyl)lysine + NAD+ <=> Enzyme N6-(lipoyl)lysine + NADH + H+ (R07618, EC 1.8.1.4). Catalysed by dihydrolipoyl dehydrogenase: LT988_05285, LT988_13640, lpdA (LT988_22720).
Alternative to steps 4-5: 2-Oxoglutarate <=> Succinyl-CoA. 2 Reduced ferredoxin + Succinyl-CoA + CO2 + 2 H+ <=> 2 Oxidized ferredoxin + 2-Oxoglutarate + CoA (R01197, EC 1.2.7.11, 1.2.7.3). Catalysed by 2-oxoglutarate/2-oxoacid ferredoxin oxidoreductase subunit alpha: LT988_18060; 2-oxoglutarate/2-oxoacid ferredoxin oxidoreductase subunit beta: LT988_18065.
Step 7: Succinyl-CoA <=> Succinate. ATP + Succinate + CoA <=> ADP + Orthophosphate + Succinyl-CoA (R00405, EC 6.2.1.5). Catalysed by succinyl-CoA synthetase alpha subunit: sucD (LT988_08455); succinyl-CoA synthetase beta subunit: sucC (LT988_08460).
Step 8: Succinate <=> Fumarate. Quinone + Succinate <=> Hydroquinone + Fumarate (R02164, EC 1.3.5.1). Catalysed by succinate dehydrogenase flavoprotein subunit: sdhA (LT988_04625), sdhA (LT988_09965); succinate dehydrogenase iron-sulfur subunit: LT988_04620, sdhB (LT988_09960); succinate dehydrogenase cytochrome b subunit: sdhC (LT988_04635), LT988_09970; succinate dehydrogenase membrane anchor subunit: sdhD (LT988_04630).
Step 9: Fumarate <=> (S)-Malate. (S)-Malate <=> Fumarate + H2O (R01082, EC 4.2.1.2). Catalysed by fumarate hydratase, class I: LT988_22530; fumarate hydratase, class II: fumC (LT988_23020).
Step 10: (S)-Malate => Oxaloacetate. (S)-Malate + NAD+ <=> Oxaloacetate + NADH + H+ (R00342, EC 1.1.1.37). Catalysed by malate dehydrogenase: mdh (LT988_13010). Alternatively: (S)-Malate + Quinone <=> Oxaloacetate + Hydroquinone (R00361, EC 1.1.5.4). Catalysed by malate dehydrogenase (quinone): LT988_13045.

[Methylcitrate cycle (module M00982, complete in this genome)]
Step 1: Oxaloacetate + Propanoyl-CoA <=> 2-Methylcitrate. 2-Methylcitrate + CoA <=> Propanoyl-CoA + Oxaloacetate + H2O (R00931, EC 2.3.3.5). Catalysed by 2-methylcitrate synthase: prpC.
Step 2: 2-Methylcitrate => 2-Methyl-trans-aconitate. 2-Methylcitrate <=> 2-Methyl-trans-aconitate + H2O (R11263, EC 4.2.1.117). Catalysed by 2-methylcitrate dehydratase (2-methyl-trans-aconitate forming): acnD (LT988_15245).
Step 3: 2-Methyl-trans-aconitate <=> (Z)-But-2-ene-1,2,3-tricarboxylate (R11264, EC 5.3.3.-). Catalysed by 2-methylaconitate isomerase: prpF (LT988_15235).
Step 4: (Z)-But-2-ene-1,2,3-tricarboxylate <=> (2S,3R)-3-Hydroxybutane-1,2,3-tricarboxylate. (2S,3R)-3-Hydroxybutane-1,2,3-tricarboxylate <=> (Z)-But-2-ene-1,2,3-tricarboxylate + H2O (R04425, EC 4.2.1.99). Catalysed by aconitate hydratase A / 2-methylisocitrate dehydratase: acnA.
Step 5: (2S,3R)-3-Hydroxybutane-1,2,3-tricarboxylate <=> Succinate. (2S,3R)-3-Hydroxybutane-1,2,3-tricarboxylate <=> Pyruvate + Succinate (R00409, EC 4.1.3.30). Catalysed by isocitrate/methylisocitrate lyase: aceA (LT988_08090); methylisocitrate lyase: prpB (LT988_15255).
Step 6: Succinate <=> Fumarate. Reaction R02164 (sdhA, LT988_04620, sdhB, sdhC, LT988_09970, sdhD), as in step 8 of module M00009.
Step 7: Fumarate <=> (S)-Malate. Reaction R01082 (LT988_22530, fumC), as in step 9 of module M00009.
Step 8: (S)-Malate => Oxaloacetate. Reaction R00342 (mdh), as in step 10 of module M00009. Alternatively: Reaction R00361 (LT988_13045), as in step 10 of module M00009.

[Glyoxylate cycle (module M00012, complete in this genome)]
Step 1: Acetyl-CoA + Oxaloacetate <=> Citrate. Reaction R00351 (LT988_13005, LT988_17095, prpC), as in step 1 of module M00009.
Step 2: Citrate => cis-Aconitate. Reaction R01325 (acnA), as in step 2 of module M00009.
Step 3: cis-Aconitate => Isocitrate. Reaction R01900 (acnA), as in step 2 of module M00009.
Step 4: Isocitrate => Glyoxylate. Isocitrate <=> Succinate + Glyoxylate (R00479, EC 4.1.3.1). Catalysed by isocitrate/methylisocitrate lyase: aceA.
Step 5: Acetyl-CoA + Glyoxylate <=> (S)-Malate. (S)-Malate + CoA <=> Acetyl-CoA + H2O + Glyoxylate (R00472, EC 2.3.3.9). Catalysed by malate synthase: LT988_06350.
Step 6: (S)-Malate <=> Oxaloacetate. Reaction R00342 (mdh), as in step 10 of module M00009.

[Glycine cleavage system (module M00621, complete in this genome)]
Step 1: Glycine + Lipoylprotein <=> [Protein]-S8-aminomethyldihydrolipoyllysine + CO2 (R03425, EC 1.4.4.2). Catalysed by glycine cleavage system P protein (glycine dehydrogenase) subunit 1: gcvPA (LT988_14860); glycine cleavage system P protein (glycine dehydrogenase) subunit 2: gcvPB (LT988_14850).
Step 2: [Protein]-S8-aminomethyldihydrolipoyllysine + Tetrahydrofolate <=> Dihydrolipoylprotein + 5,10-Methylenetetrahydrofolate + Ammonia (R04125, EC 2.1.2.10). Catalysed by glycine cleavage system T protein (aminomethyltransferase): gcvT (LT988_14870).
Step 3: Dihydrolipoylprotein => Lipoylprotein. Dihydrolipoylprotein + NAD+ <=> Lipoylprotein + NADH + H+ (R03815, EC 1.8.1.4). Catalysed by dihydrolipoyl dehydrogenase: LT988_05285, LT988_13640, lpdA.
Step 4: From the substrate of step 2: Glycine + Tetrahydrofolate => Ammonia + 5,10-Methylenetetrahydrofolate. Glycine + Tetrahydrofolate + NAD+ <=> 5,10-Methylenetetrahydrofolate + Ammonia + CO2 + NADH + H+ (R01221, EC 1.4.1.27). Catalysed by glycine cleavage system P protein (glycine dehydrogenase) subunit 1: gcvPA; glycine cleavage system P protein (glycine dehydrogenase) subunit 2: gcvPB; dihydrolipoyl dehydrogenase: LT988_05285, LT988_13640, lpdA; glycine cleavage system T protein (aminomethyltransferase): gcvT; glycine cleavage system H protein: gcvH (LT988_14865).

[Serine biosynthesis, glycerate-3P => serine (module M00020, complete in this genome)]
Step 1: 3-Phospho-D-glycerate => 3-Phosphonooxypyruvate. 3-Phospho-D-glycerate + NAD+ <=> 3-Phosphonooxypyruvate + NADH + H+ (R01513, EC 1.1.1.95). Catalysed by D-3-phosphoglycerate dehydrogenase / 2-oxoglutarate reductase: LT988_20610.
Step 2: 3-Phosphonooxypyruvate => O-Phospho-L-serine. O-Phospho-L-serine + 2-Oxoglutarate <=> 3-Phosphonooxypyruvate + L-Glutamate (R04173, EC 2.6.1.52). Catalysed by phosphoserine aminotransferase: serC (LT988_20605).
Step 3: O-Phospho-L-serine => L-Serine. O-Phospho-L-serine + H2O <=> L-Serine + Orthophosphate (R00582, EC 3.1.3.3). Catalysed by phosphoserine phosphatase: serB (LT988_16550).

[Pyruvate oxidation, pyruvate => acetyl-CoA (module M00307, complete in this genome)]
Step 1: Pyruvate + Thiamin diphosphate => 2-(alpha-Hydroxyethyl)thiamine diphosphate. Pyruvate + Thiamin diphosphate <=> 2-(alpha-Hydroxyethyl)thiamine diphosphate + CO2 (R00014, EC 1.2.4.1). Catalysed by pyruvate dehydrogenase E1 component: aceE (LT988_22730).
Step 2: 2-(alpha-Hydroxyethyl)thiamine diphosphate + Enzyme N6-(lipoyl)lysine <=> [Dihydrolipoyllysine-residue acetyltransferase] S-acetyldihydrolipoyllysine + Thiamin diphosphate (R03270, EC 1.2.4.1). Catalysed by pyruvate dehydrogenase E1 component: aceE.
Step 3: [Dihydrolipoyllysine-residue acetyltransferase] S-acetyldihydrolipoyllysine => Acetyl-CoA + Enzyme N6-(dihydrolipoyl)lysine. Acetyl-CoA + Enzyme N6-(dihydrolipoyl)lysine <=> CoA + [Dihydrolipoyllysine-residue acetyltransferase] S-acetyldihydrolipoyllysine (R02569, EC 2.3.1.12). Catalysed by pyruvate dehydrogenase E2 component (dihydrolipoyllysine-residue acetyltransferase): aceF (LT988_22725).
Alternative to steps 1-3: Pyruvate => Acetyl-CoA. Pyruvate + CoA + NAD+ <=> Acetyl-CoA + CO2 + NADH + H+ (R00209, EC 1.2.1.104). Catalysed by pyruvate dehydrogenase E1 component: aceE; dihydrolipoyl dehydrogenase: LT988_05285, LT988_13640, lpdA; pyruvate dehydrogenase E2 component (dihydrolipoyllysine-residue acetyltransferase): aceF. Alternatively: 2 Reduced ferredoxin + Acetyl-CoA + CO2 + 2 H+ <=> 2 Oxidized ferredoxin + Pyruvate + CoA (R01196, EC 1.2.7.1, 1.2.7.11). Catalysed by pyruvate ferredoxin oxidoreductase alpha subunit: LT988_13555; pyruvate ferredoxin oxidoreductase beta subunit: LT988_13560; pyruvate ferredoxin oxidoreductase gamma subunit: LT988_13550; 2-oxoglutarate/2-oxoacid ferredoxin oxidoreductase subunit alpha: LT988_18060; 2-oxoglutarate/2-oxoacid ferredoxin oxidoreductase subunit beta: LT988_18065; pyruvate-ferredoxin/flavodoxin oxidoreductase: LT988_24065, nifJ (LT988_24180). Alternatively: Pyruvate + CoA + Oxidized flavodoxin <=> Acetyl-CoA + CO2 + Reduced flavodoxin (R10866, EC 1.2.8.1). Catalysed by pyruvate-ferredoxin/flavodoxin oxidoreductase: LT988_24065, nifJ.
Step 4: Enzyme N6-(dihydrolipoyl)lysine => Enzyme N6-(lipoyl)lysine. Reaction R07618 (LT988_05285, LT988_13640, lpdA), as in step 6 of module M00009.

[Phosphate acetyltransferase-acetate kinase pathway, acetyl-CoA => acetate (module M00579, complete in this genome)]
Step 1: Acetyl-CoA <=> Acetyl phosphate. Acetyl-CoA + Orthophosphate <=> CoA + Acetyl phosphate (R00230, EC 2.3.1.8). Catalysed by phosphate acetyltransferase: pta (LT988_13745).
Step 2: Acetyl phosphate <=> Acetate. ATP + Acetate <=> ADP + Acetyl phosphate (R00315, EC 2.7.2.1). Catalysed by acetate kinase: LT988_13750.

[CAM (Crassulacean acid metabolism), light (module M00169, complete in this genome)]
Step 1: (S)-Malate <=> Pyruvate + CO2. (S)-Malate + NADP+ <=> Pyruvate + CO2 + NADPH + H+ (R00216, EC 1.1.1.40). Catalysed by malate dehydrogenase (oxaloacetate-decarboxylating)(NADP+): LT988_16390, LT988_21850, LT988_23015.
Step 2: Pyruvate => Phosphoenolpyruvate. ATP + Pyruvate + Orthophosphate <=> AMP + Phosphoenolpyruvate + Diphosphate (R00206, EC 2.7.9.1). Catalysed by pyruvate, orthophosphate dikinase: ppdK (LT988_18775).

[Reductive citrate cycle (Arnon-Buchanan cycle) (module M00173, partly present)]
Step 1: Acetyl-CoA <=> Pyruvate. Reaction R01196 (LT988_13555, LT988_13560, LT988_13550, LT988_18060, LT988_18065, LT988_24065, nifJ), as in the alternative to steps 1-3 of module M00307. Alternatively: Reaction R10866 (LT988_24065, nifJ), as in the alternative to steps 1-3 of module M00307.
Step 2: Pyruvate => Phosphoenolpyruvate. ATP + Pyruvate + H2O <=> AMP + Phosphoenolpyruvate + Orthophosphate (R00199, EC 2.7.9.2). Catalysed by pyruvate, water dikinase: ppsA (LT988_02870). Alternatively: Reaction R00206 (ppdK), as in step 2 of module M00169.
Step 3: Phosphoenolpyruvate => Oxaloacetate. Orthophosphate + Oxaloacetate <=> H2O + Phosphoenolpyruvate + CO2 (R00345, EC 4.1.1.31). Catalysed by phosphoenolpyruvate carboxylase: ppc (LT988_04090).
Alternative to steps 2-3: Pyruvate => Oxaloacetate. ATP + Pyruvate + HCO3- <=> ADP + Orthophosphate + Oxaloacetate (R00344, EC 6.4.1.1). Catalysed by pyruvate carboxylase subunit A: LT988_05445; pyruvate carboxylase subunit B: oadA (LT988_05440).
Step 4: Oxaloacetate <=> (S)-Malate. Reaction R00342 (mdh), as in step 10 of module M00009.
Step 5: (S)-Malate <=> Fumarate. Reaction R01082 (LT988_22530, fumC), as in step 9 of module M00009.
Step 6: Fumarate <=> Succinate. Reaction R02164 (sdhA, LT988_04620, sdhB, sdhC, LT988_09970, sdhD), as in step 8 of module M00009.
Step 7: Succinate <=> Succinyl-CoA. Reaction R00405 (sucD, sucC), as in step 7 of module M00009.
Step 8: Succinyl-CoA <=> 2-Oxoglutarate. Reaction R01197 (LT988_18060, LT988_18065), as in the alternative to steps 4-5 of module M00009.
Step 9: 2-Oxoglutarate <=> Isocitrate. Reaction R00267 (icd), as in step 3 of module M00009.
Step 10: Isocitrate => cis-Aconitate. Reaction R01900 (acnA), as in step 2 of module M00009.
Step 11: cis-Aconitate => Citrate. Reaction R01325 (acnA), as in step 2 of module M00009.
Step 12: Citrate => (3S)-Citryl-CoA. Reaction R01322. No gene is listed for this step.
Step 13: (3S)-Citryl-CoA => Oxaloacetate + Acetyl-CoA. Reaction R00354. No gene is listed for this step.

[Formaldehyde assimilation, serine pathway (module M00346, partly present)]
Step 1: Glycine => L-Serine. 5,10-Methylenetetrahydrofolate + Glycine + H2O <=> Tetrahydrofolate + L-Serine (R00945, EC 2.1.2.1). Catalysed by glycine hydroxymethyltransferase: LT988_01405.
Step 2: L-Serine => Hydroxypyruvate. Reaction R00588. No gene is listed for this step.
Step 3: Hydroxypyruvate => D-Glycerate. Reaction R01388. No gene is listed for this step.
Step 4: D-Glycerate => 2-Phospho-D-glycerate. D-Glycerate + ATP <=> 2-Phospho-D-glycerate + ADP (R08572, EC 2.7.1.165). Catalysed by glycerate 2-kinase: LT988_03025.
Step 5: 2-Phospho-D-glycerate <=> Phosphoenolpyruvate. Reaction R00658 (eno), as in step 9 of module M00001.
Step 6: Phosphoenolpyruvate => Oxaloacetate. Reaction R00345 (ppc), as in step 3 of module M00173.
Step 7: Oxaloacetate <=> (S)-Malate. Reaction R00342 (mdh), as in step 10 of module M00009.
Step 8: (S)-Malate => L-Malyl-CoA. Reaction R01256. No gene is listed for this step.
Step 9: L-Malyl-CoA <=> Glyoxylate. Reaction R00473. No gene is listed for this step.
Step 10: Glyoxylate => Glycine. Reaction R00588. No gene is listed for this step.

[Further reactions]
Acetyl-CoA => Malonyl-CoA. ATP + Acetyl-CoA + HCO3- <=> ADP + Orthophosphate + Malonyl-CoA (R00742, EC 6.4.1.2). Catalysed by acetyl-CoA carboxylase, biotin carboxylase subunit: accC (LT988_10400); acetyl-CoA carboxylase carboxyl transferase subunit alpha: accA (LT988_08690); acetyl-CoA carboxylase carboxyl transferase subunit beta: accD (LT988_21395); acetyl-CoA carboxylase biotin carboxyl carrier protein: accB (LT988_10395).
3-Hydroxypropionyl-CoA => Propenoyl-CoA. 3-Hydroxypropionyl-CoA <=> Propenoyl-CoA + H2O (R03045, EC 4.2.1.17). Catalysed by 3-hydroxyacyl-CoA dehydrogenase / enoyl-CoA hydratase / 3-hydroxybutyryl-CoA epimerase: LT988_04775.
Crotonoyl-CoA <=> (S)-3-Hydroxybutanoyl-CoA. (S)-3-Hydroxybutanoyl-CoA <=> Crotonoyl-CoA + H2O (R03026, EC 4.2.1.17). Catalysed by 3-hydroxyacyl-CoA dehydrogenase / enoyl-CoA hydratase / 3-hydroxybutyryl-CoA epimerase: LT988_04775.
(S)-3-Hydroxybutanoyl-CoA <=> Acetoacetyl-CoA. (S)-3-Hydroxybutanoyl-CoA + NAD+ <=> Acetoacetyl-CoA + NADH + H+ (R01975, EC 1.1.1.35). Catalysed by 3-hydroxyacyl-CoA dehydrogenase / enoyl-CoA hydratase / 3-hydroxybutyryl-CoA epimerase: LT988_04775.
Acetoacetyl-CoA <=> Acetyl-CoA. 2 Acetyl-CoA <=> CoA + Acetoacetyl-CoA (R00238, EC 2.3.1.9). Catalysed by acetyl-CoA C-acetyltransferase: LT988_04770, LT988_10560.
Acetoacetyl-CoA <=> (R)-3-Hydroxybutanoyl-CoA. (R)-3-Hydroxybutanoyl-CoA + NADP+ <=> Acetoacetyl-CoA + NADPH + H+ (R01977, EC 1.1.1.36). Catalysed by acetoacetyl-CoA reductase: phbB (LT988_10545).
(R)-3-Hydroxybutanoyl-CoA <=> Crotonoyl-CoA. (R)-3-Hydroxybutanoyl-CoA <=> Crotonoyl-CoA + H2O (R03027, EC 4.2.1.55). Catalysed by 3-hydroxybutyryl-CoA dehydratase: LT988_14320.
D-Ribulose 1,5-bisphosphate => 2-Phosphoglycolate + 3-Phospho-D-glycerate. D-Ribulose 1,5-bisphosphate + Oxygen <=> 3-Phospho-D-glycerate + 2-Phosphoglycolate (R03140, EC 4.1.1.39). Catalysed by ribulose-bisphosphate carboxylase large chain: LT988_02750, LT988_07075, LT988_08840; ribulose-bisphosphate carboxylase small chain: LT988_02755, LT988_07080.
Acetate => Acetyl-CoA. ATP + Acetate + CoA <=> AMP + Diphosphate + Acetyl-CoA (R00235, EC 6.2.1.1). Catalysed by acetyl-CoA synthetase: acs (LT988_16650).
10-Formyltetrahydrofolate => 5,10-Methenyltetrahydrofolate. 5,10-Methenyltetrahydrofolate + H2O <=> 10-Formyltetrahydrofolate + H+ (R01655, EC 3.5.4.9). Catalysed by methylenetetrahydrofolate dehydrogenase (NADP+) / methenyltetrahydrofolate cyclohydrolase: folD (LT988_18160).
5,10-Methenyltetrahydrofolate => 5,10-Methylenetetrahydrofolate. 5,10-Methylenetetrahydrofolate + NADP+ <=> 5,10-Methenyltetrahydrofolate + NADPH (R01220, EC 1.5.1.5). Catalysed by methylenetetrahydrofolate dehydrogenase (NADP+) / methenyltetrahydrofolate cyclohydrolase: folD.
5,10-Methylenetetrahydrofolate => 5-Methyltetrahydrofolate. 5-Methyltetrahydrofolate + NAD+ <=> 5,10-Methylenetetrahydrofolate + NADH + H+ (R07168, EC 1.5.1.54). Catalysed by methylenetetrahydrofolate reductase (NADH): metF (LT988_08025).
L-Serine => O-Acetyl-L-serine. L-Serine + Acetyl-CoA <=> O-Acetyl-L-serine + CoA (R00586, EC 2.3.1.30). Catalysed by serine O-acetyltransferase: LT988_12060, cysE (LT988_16065).
D-Ribose 5-phosphate <=> 5-Phospho-alpha-D-ribose 1-diphosphate. ATP + D-Ribose 5-phosphate <=> AMP + 5-Phospho-alpha-D-ribose 1-diphosphate (R01049, EC 2.7.6.1). Catalysed by ribose-phosphate pyrophosphokinase: LT988_20335.
2-Oxoglutarate <=> L-Glutamate. L-Glutamate + NADP+ + H2O <=> 2-Oxoglutarate + Ammonia + NADPH + H+ (R00248, EC 1.4.1.3). Catalysed by glutamate dehydrogenase (NAD(P)+): LT988_13545.
2-Oxoglutarate => Succinyl-CoA. 2-Oxoglutarate + CoA + NAD+ <=> Succinyl-CoA + CO2 + NADH + H+ (R08549, EC 1.2.1.105). Catalysed by 2-oxoglutarate dehydrogenase E1 component: LT988_19210; dihydrolipoyl dehydrogenase: LT988_05285, LT988_13640, lpdA; 2-oxoglutarate dehydrogenase E2 component (dihydrolipoamide succinyltransferase): odhB.
alpha-D-Glucose 6-phosphate <=> beta-D-Fructose 6-phosphate (R02740, EC 5.3.1.9). Catalysed by glucose-6-phosphate isomerase: pgi.
L-Serine => Ammonia + Pyruvate. L-Serine <=> Pyruvate + Ammonia (R00220, EC 4.3.1.19). Catalysed by threonine dehydratase: ilvA (LT988_14130).
Formaldehyde => Formate. S-Formylglutathione + H2O <=> Formate + Glutathione (R00527, EC 3.1.2.12). Catalysed by S-formylglutathione hydrolase: fghA (LT988_23345).
Formaldehyde => Formate. S-(Hydroxymethyl)glutathione + NAD+ <=> S-Formylglutathione + NADH + H+ (R06983, EC 1.1.1.284). Catalysed by S-(hydroxymethyl)glutathione dehydrogenase / alcohol dehydrogenase: LT988_23340.
Links beta-D-Glucose and D-Glucono-1,5-lactone. beta-D-Glucose + NAD+ <=> D-Glucono-1,5-lactone + NADH + H+ (R01520, EC 1.1.1.47). Catalysed by glucose 1-dehydrogenase: LT988_09600.
Links beta-D-Glucose and D-Glucono-1,5-lactone. beta-D-Glucose + NADP+ <=> D-Glucono-1,5-lactone + NADPH + H+ (R01521, EC 1.1.1.47). Catalysed by glucose 1-dehydrogenase: LT988_09600.

[Modules complete in this genome]
Serine biosynthesis, glycerate-3P => serine (M00020)
Citrate cycle, first carbon oxidation, oxaloacetate => 2-oxoglutarate (M00010)
Citrate cycle, second carbon oxidation, 2-oxoglutarate => oxaloacetate (M00011)
Glyoxylate cycle (M00012)
Glycolysis, core module involving three-carbon compounds (M00002)
Pentose phosphate pathway (Pentose phosphate cycle) (M00004)
PRPP biosynthesis, ribose-5P => PRPP (M00005)
Pentose phosphate pathway, oxidative phase, glucose-6P => ribulose-5P (M00006)
Glycolysis (Embden-Meyerhof pathway), glucose => pyruvate (M00001)
Pentose phosphate pathway, non-oxidative phase, fructose-6P => ribose-5P (M00007)
Citrate cycle (TCA cycle, Krebs cycle) (M00009)
Glycine cleavage system (M00621)
Phosphate acetyltransferase-acetate kinase pathway, acetyl-CoA => acetate (M00579)
CAM (Crassulacean acid metabolism), dark (M00168)
Pyruvate oxidation, pyruvate => acetyl-CoA (M00307)
Reductive pentose phosphate cycle (Calvin cycle) (M00165)
CAM (Crassulacean acid metabolism), light (M00169)
Methylcitrate cycle (M00982)
